One subsystem of SRR9220644.asm1 (Gibbons-Lab/2021_microbiome_course_data), a genome-scale metabolic model of an organism or community that the file does not name: 29 reactions and 33 genes.
The model file names no subsystems; reactions are grouped by the subsystem or pathway that their identifiers have in BiGG, VMH, KEGG or MetaCyc, so a group may be only a fragment of its pathway.

1. Phosphoribosylaminoimidazole carboxylase (mutase rxn), EC 5.4.99.18
   5-amino-1-(5-phospho-D-ribosyl)imidazole-4-carboxylate <-> 5-phosphoribosyl-5-carboxyaminoimidazole  (cytosol)
   Genes: k141_154_70 or k141_154_74

2. Aspartate carbamoyltransferase, EC 2.1.3.2
   L-Aspartate + Carbamoyl phosphate -> N-Carbamoyl-L-aspartate + H+ + Phosphate  (cytosol)
   Genes: k141_169_5 or k141_169_7 or k141_169_8 or (k141_169_7 and k141_169_8)

3. Dihydroorotase, EC 3.5.2.3
   (S)-Dihydroorotate + H2O <-> N-Carbamoyl-L-aspartate + H+  (cytosol)
   Genes: k141_169_7 or k141_169_8 or k141_25_20

4. CTP synthase (glutamine), EC 6.3.4.2
   ATP + L-Glutamine + H2O + UTP -> ADP + CTP + L-Glutamate + 2 H+ + Phosphate  (cytosol)
   Genes: k141_78_9

5. Dihydoorotic acid dehydrogenase (quinone8)
   (S)-Dihydroorotate + Ubiquinone-8 -> Orotate + Ubiquinol-8  (cytosol)
   Genes: k141_169_3 or k141_169_4 or (k141_169_3 and k141_169_4)

6. Orotate phosphoribosyltransferase, EC 2.4.2.10
   Orotidine 5'-phosphate + Diphosphate <-> Orotate + 5-Phospho-alpha-D-ribose 1-diphosphate  (cytosol)
   Genes: k141_169_1

7. Glutamine phosphoribosyldiphosphate amidotransferase, EC 2.4.2.14
   L-Glutamine + H2O + 5-Phospho-alpha-D-ribose 1-diphosphate -> L-Glutamate + Diphosphate + 5-Phospho-beta-D-ribosylamine  (cytosol)
   Genes: k141_154_66

8. Phosphoribosylglycinamide synthase, EC 6.3.4.13
   ATP + Glycine + 5-Phospho-beta-D-ribosylamine <-> ADP + N1-(5-Phospho-D-ribosyl)glycinamide + H+ + Phosphate  (cytosol)
   Genes: k141_154_62 or k141_154_65

9. Phosphoribosylglycinamide formyltransferase, EC 2.1.2.2
   10-Formyltetrahydrofolate + N1-(5-Phospho-D-ribosyl)glycinamide <-> N2-Formyl-N1-(5-phospho-D-ribosyl)glycinamide + H+ + 5,6,7,8-Tetrahydrofolate  (cytosol)
   Genes: k141_154_62 or k141_154_64

10. Phosphoribosylformylglycinamidine synthase, EC 6.3.5.3
   ATP + N2-Formyl-N1-(5-phospho-D-ribosyl)glycinamide + L-Glutamine + H2O -> ADP + 2-(Formamido)-N1-(5-phospho-D-ribosyl)acetamidine + L-Glutamate + 2 H+ + Phosphate  (cytosol)
   Genes: k141_154_67 or k141_154_68 or (k141_154_67 and k141_154_68)

11. Phosphoribosylaminoimidazole synthase, EC 6.3.3.1
   ATP + 2-(Formamido)-N1-(5-phospho-D-ribosyl)acetamidine -> ADP + 5-amino-1-(5-phospho-D-ribosyl)imidazole + H+ + Phosphate  (cytosol)
   Genes: k141_154_62 or k141_154_65

12. Phosphoribosylaminoimidazole carboxylase, EC 6.3.4.18
   5-amino-1-(5-phospho-D-ribosyl)imidazole + ATP + Bicarbonate -> 5-phosphoribosyl-5-carboxyaminoimidazole + ADP + H+ + Phosphate  (cytosol)
   Genes: k141_154_70 or k141_154_73 or k141_154_74

13. Phosphoribosylaminoimidazolecarboxamide formyltransferase, EC 2.1.2.3
   10-Formyltetrahydrofolate + 5-Amino-1-(5-Phospho-D-ribosyl)imidazole-4-carboxamide <-> 5-Formamido-1-(5-phospho-D-ribosyl)imidazole-4-carboxamide + 5,6,7,8-Tetrahydrofolate  (cytosol)
   Genes: k141_154_63

14. IMP cyclohydrolase, EC 2.1.2.3, 3.5.4.10
   H2O + IMP <-> 5-Formamido-1-(5-phospho-D-ribosyl)imidazole-4-carboxamide  (cytosol)
   Genes: k141_154_63

15. GAR transformylase-T, EC 2.1.2.-
   ATP + Formate + N1-(5-Phospho-D-ribosyl)glycinamide -> ADP + N2-Formyl-N1-(5-phospho-D-ribosyl)glycinamide + H+ + Phosphate  (cytosol)
   Genes: k141_154_64 or k141_154_73

16. Dihydroorotic acid (menaquinone-8)
   (S)-Dihydroorotate + Menaquinone 8 -> Menaquinol 8 + Orotate  (cytosol)
   Genes: k141_169_3 or (k141_169_3 and k141_169_4)

17. Dihydoorotic acid dehydrogenase  irreversible, EC 1.3.99.11
   (S)-Dihydroorotate + O2 -> Hydrogen peroxide + Orotate  (cytosol)
   Genes: k141_141_39 or (k141_169_3 and k141_169_4)

18. Orotidine-5'-phosphate decarboxylase, EC 4.1.1.23
   H+ + Orotidine 5'-phosphate -> CO2 + UMP  (cytosol)
   Genes: k141_169_1 or k141_169_2

19. Phosphoribosylaminoimidazolesuccinocarboxamide synthase, EC 6.3.2.6
   5-amino-1-(5-phospho-D-ribosyl)imidazole-4-carboxylate + L-Aspartate + ATP -> (S)-2-[5-Amino-1-(5-phospho-D-ribosyl)imidazole-4-carboxamido]succinate + ADP + H+ + Phosphate  (cytosol)
   Genes: k141_154_70

20. Adenylosuccinate lyase, EC 4.3.2.2
   (S)-2-[5-Amino-1-(5-phospho-D-ribosyl)imidazole-4-carboxamido]succinate <-> 5-Amino-1-(5-Phospho-D-ribosyl)imidazole-4-carboxamide + Fumarate  (cytosol)
   Genes: k141_154_72

21. Adenylsuccinate lyase, EC 4.3.2.2
   N6-(1,2-Dicarboxyethyl)-AMP <-> AMP + Fumarate  (cytosol)
   Genes: k141_154_72

22. Fumarate dependent DHORD, EC 1.3.98.1
   (S)-Dihydroorotate + Fumarate -> Orotate + Succinate  (cytosol)
   Genes: k141_141_39

23. YUMP synthetase
   Alpha-D-Ribose 5-phosphate + Uracil <-> H2O + Pseudouridine 5 phosphate  (cytosol)
   Genes: k141_111_17 or k141_170_33 or k141_176_15 or (k141_155_91 and k141_169_11 and k141_84_10)

24. Adenylosuccinate synthase, EC 6.3.4.4
   L-Aspartate + GTP + IMP -> N6-(1,2-Dicarboxyethyl)-AMP + GDP + 2 H+ + Phosphate  (cytosol)
   Genes: k141_8_1

25. Guanylate kinase  GMPdATP, EC 2.7.4.8
   DATP + GMP <-> DADP + GDP  (cytosol)
   Genes: k141_141_33 or k141_164_17

26. GMP reductase, EC 1.7.1.7
   GMP + 2 H+ + NADPH -> IMP + NADP+ + Ammonium  (cytosol)
   Genes: k141_154_58

27. IMP dehydrogenase, EC 1.1.1.205
   H2O + IMP + NAD+ -> H+ + NADH + Xanthosine 5'-phosphate  (cytosol)
   Genes: k141_126_4

28. GMP synthase, EC 6.3.5.2
   ATP + Ammonium + Xanthosine 5'-phosphate -> AMP + GMP + 2 H+ + Diphosphate  (cytosol)
   Genes: k141_13_7

29. GMP synthase, EC 6.3.5.2
   ATP + L-Glutamine + H2O + Xanthosine 5'-phosphate -> AMP + L-Glutamate + GMP + 2 H+ + Diphosphate  (cytosol)
   Genes: k141_13_7

Subsystem: Purine and Pyrimidine Biosynthesis